Cardiolipin Biosynthesis CL(i-15:0/i-21:0/23:0/24:0) (PW617490)

Organism: Bos taurus
Category: Metabolic
Propagated by homology from PW510169

Description:
Cardiolipin (CL) is an important component of the inner mitochondrial membrane where it constitutes about 20% of the total lipid composition. It is essential for the optimal function of numerous enzymes that are involved in mitochondrial energy metabolism (Wikipedia). Cardiolipin biosynthesis occurs mainly in the mitochondria, but there also exists an alternative synthesis route for CDP-diacylglycerol that takes place in the endoplasmic reticulum. This second route may supplement this pathway. All membrane-localized enzymes are coloured dark green in the image. First, dihydroxyacetone phosphate (or glycerone phosphate) from glycolysis is used by the cytosolic enzyme glycerol-3-phosphate dehydrogenase [NAD(+)] to synthesize sn-glycerol 3-phosphate. Second, the mitochondrial outer membrane enzyme glycerol-3-phosphate acyltransferase esterifies an acyl-group to the sn-1 position of sn-glycerol 3-phosphate to form 1-acyl-sn-glycerol 3-phosphate (lysophosphatidic acid or LPA). Third, the enzyme 1-acyl-sn-glycerol-3-phosphate acyltransferase converts LPA into phosphatidic acid (PA or 1,2-diacyl-sn-glycerol 3-phosphate) by esterifying an acyl-group to the sn-2 position of the glycerol backbone. PA is then transferred to the inner mitochondrial membrane to continue cardiolipin synthesis. Fourth, magnesium-dependent phosphatidate cytidylyltransferase catalyzes the conversion of PA into CDP-diacylglycerol. Fifth, CDP-diacylglycerol--glycerol-3-phosphate 3-phosphatidyltransferase synthesizes phosphatidylglycerophosphate (PGP). Sixth, phosphatidylglycerophosphatase and protein-tyrosine phosphatase dephosphorylates PGP to form phosphatidylglycerol (PG). Last, cardiolipin synthase catalyzes the synthesis of cardiolipin by transferring a phosphatidyl group from a second CDP-diacylglycerol to PG. It requires a divalent metal cation cofactor.

Proteins:
Glycerol-3-phosphate dehydrogenase [NAD(+)], cytoplasmic (GPD1, Q5EA88); Glycerol-3-phosphate dehydrogenase [NAD(+)], cytoplasmic (GPD1, Q2HJE6); Phosphatidate cytidylyltransferase 2 (CDS2, A0JNC1); CDP-diacylglycerol--glycerol-3-phosphate 3-phosphatidyltransferase, mitochondrial (PGS1, Q2KJ28); Glycerol-3-phosphate acyltransferase; 1-Acyl-sn-glycerol-3-phosphate acyltransferase epsilon; Phosphatidylglycerophosphatase and protein-tyrosine phosphatase 1; Cardiolipin synthase

Genes in the diagram:
GPAM, AGPAT4, PTPMT1, CRLS1

Metabolites:
CDP-DG(i-15:0/i-21:0); Coenzyme A; Cytidine monophosphate; Cytidine triphosphate; Dihydroxyacetone phosphate; Glycerol 3-phosphate; Hydrogen Ion; Isoheneicosanoyl-CoA; Isopentadecanoyl-CoA; LysoPA(i-15:0/0:0); NAD; NADH; PG(16:0/16:0); Phosphate; Pyrophosphate; Water

Reactions among these elements:
1. Dihydroxyacetone phosphate + NADH => Glycerol 3-phosphate + NAD; enzyme: Glycerol-3-phosphate dehydrogenase [NAD(+)], cytoplasmic (GPD1)
2. Isopentadecanoyl-CoA + Glycerol 3-phosphate => Coenzyme A + LysoPA(i-15:0/0:0); enzyme: Glycerol-3-phosphate acyltransferase